Arginine and proline metabolism in Gemella morbillorum
Subsystem of 29391.22 (emmamglass/Bacterial_Pathogens_GENRE_Database), a genome-scale metabolic model of Gemella morbillorum. It holds 19 reactions and 24 genes.
The model file names no subsystems; reactions are grouped by the subsystem or pathway that their identifiers have in BiGG, VMH, KEGG or MetaCyc, so a group may be only a fragment of its pathway.
Identifiers like gmo:NCTC11323_00845 are KEGG genes, often of other species, which seem to stand in for this genome's matching genes.

1. L-erythro-4-Hydroxyglutamate:2-oxoglutarate aminotransferase, EC 2.6.1.1, 2.6.1.23
   2-Oxoglutarate + (2S,4R)-2-amino-4-hydroxypentanedioate <=> L-Glutamate + (2R)-2-hydroxy-4-oxopentanedioate  (cytosol)
   Genes: gmo:NCTC11323_00845

2. Amino-Acid N-Acetyltransferase, EC 2.3.1.1
   Acetyl-CoA + L-Glutamate => N-Acetyl-L-glutamate + CoA + H+  (cytosol)
   Genes: lbn:LBUCD034_1232

3. 4-Guanidinobutanamide amidohydrolase, EC 3.5.1.4
   4-Guanidinobutanamide + H2O => 4-Guanidinobutanoate + NH3  (cytosol)
   Genes: vei:Veis_0353 or gmo:NCTC11323_00329 or lagg:B0E33_10030 or fbt:D770_25305

4. Urea-1-carboxylate amidohydrolase, EC 3.5.1.54
   Allophanate + H2O + 3 H+ => 2 CO2 + 2 NH3  (cytosol)
   Genes: ndp:E2C04_14660

5. rxn05124, EC 1.4.3.-, 1.4.3.M3
   O2 + gamma-L-Glutamylputrescine + H2O => gamma-glutamyl-gamma-butyraldehyde + H2O2 + NH3  (cytosol)
   Genes: bac:BamMC406_5161

6. N4-Acetylaminobutanal:NAD+ oxidoreductase, EC 1.2.1.3
   N4-Acetylaminobutanal + H2O + NAD <=> 4-Acetamidobutanoate + NADH + 2 H+  (cytosol)
   Genes: gmo:NCTC11323_00755

7. 4-Aminobutyraldehyde:NAD+ oxidoreductase, EC 1.2.1.3
   4-Aminobutanal + H2O + NADP <=> GABA + NADPH + 2 H+  (cytosol)
   Genes: gmo:NCTC11323_00755

8. 1-pyrroline dehydrogenase, EC 1.2.1.-, 1.2.1.19, 1.2.1.3
   H2O + NAD + 4-Aminobutanal <=> NADH + 2 H+ + GABA  (cytosol)
   Genes: gmo:NCTC11323_00755

9. HPROa, EC 1.5.1.2
   trans-4-Hydroxy-L-proline + NAD <=> 3-Hydroxy-L-1-pyrroline-5-carboxylate + NADH + 2 H+  (cytosol)
   Genes: gmo:NCTC11323_00069 or fpla:A4U99_07255

10. L-hydroxyproline dehydrogenase (NADP), EC 1.5.1.2
   NADP + trans-4-Hydroxy-L-proline <=> NADPH + 2 H+ + 3-Hydroxy-L-1-pyrroline-5-carboxylate  (cytosol)
   Genes: gmo:NCTC11323_00069 or fpla:A4U99_07255

11. 5-Aminopentanoate:lipoate oxidoreductase (cyclizing), EC 1.21.4.1
   (R)-Lipoic acid + 5-Aminopentanoate <=> Dihydrolipoate + D-Proline  (cytosol)
   Genes: gsa:FOC50_03415 or ccha:ELD05_12230 or gmo:NCTC11323_00111

12. Canavanase, EC 3.5.3.1
   H2O + L-Arginine <=> Urea + Ornithine  (cytosol)

13. Ornithine Decarboxylase, EC 4.1.1.17
   Ornithine + H+ => CO2 + Putrescine  (cytosol)
   Genes: nsh:GXM_10276

14. Acetyl-Coa:Putrescine N-Acetyltransferase, EC 2.3.1.57
   Putrescine + Acetyl-CoA => N-Acetylputrescine + CoA + H+  (cytosol)
   Genes: bko:CKF48_12830 or ptt:VY86_15360 or xpo:XPG1_1961 or tpk:JO40_09430 or palh:B1H58_12055

15. L-Ornithine Ammonia-Lyase (Cyclizing; L-Proline-Forming), EC 4.3.1.12
   Ornithine => L-Proline + NH3  (cytosol)
   Genes: gmo:NCTC11323_00989

16. Proline Racemase, EC 5.1.1.4
   L-Proline => D-Proline  (cytosol)
   Genes: gmo:NCTC11323_00117

17. rxn05776, EC 3.4.11.5
   L-Proline => H2O  (cytosol)
   Genes: gmo:NCTC11323_00172 or gmo:NCTC11323_00171

18. 1-pyrroline-5-carboxylate reductase, EC 1.5.1.2
   NADP + L-Proline <=> 1-Pyrroline-5-carboxylate + NADPH + 2 H+  (cytosol)
   Genes: gmo:NCTC11323_00069 or fpla:A4U99_07255

19. 1-pyrroline-5-carboxylate reductase, EC 1.5.1.2
   NAD + L-Proline <=> NADH + 2 H+ + 1-Pyrroline-5-carboxylate  (cytosol)
   Genes: gmo:NCTC11323_00069 or fpla:A4U99_07255

Genes: gmo:NCTC11323_00845, vei:Veis_0353, gmo:NCTC11323_00329, lagg:B0E33_10030, fbt:D770_25305, gmo:NCTC11323_00117, ndp:E2C04_14660, bac:BamMC406_5161, bko:CKF48_12830, ptt:VY86_15360, xpo:XPG1_1961, tpk:JO40_09430, palh:B1H58_12055, gmo:NCTC11323_00172, gmo:NCTC11323_00171, gmo:NCTC11323_00755, gmo:NCTC11323_00069, fpla:A4U99_07255, gsa:FOC50_03415, ccha:ELD05_12230, gmo:NCTC11323_00111, nsh:GXM_10276, lbn:LBUCD034_1232, gmo:NCTC11323_00989